Organism: Bos taurus
Category: Metabolite Pathway / Metabolic
Propagated by homology from SMP0018673

## Reactions among these elements
1. Dihydroxyacetone phosphate + NADH => Glycerol 3-phosphate + NAD; catalysed by Glycerol-3-phosphate dehydrogenase [NAD(+)], cytoplasmic (GPD1)
2. Stearoyl-CoA + Glycerol 3-phosphate => Coenzyme A + LysoPA(18:0/0:0); catalysed by Glycerol-3-phosphate acyltransferase (GNPAT), glycerol-3-phosphate acyltransferase
3. LysoPA(18:0/0:0) + Adrenoyl-CoA => Coenzyme A + PA(18:0/22:4(7Z,10Z,13Z,16Z)); catalysed by 1-Acyl-sn-glycerol-3-phosphate acyltransferase (AGPAT1)
4. PA(18:0/22:4(7Z,10Z,13Z,16Z)) + Water => DG(18:0/22:4(7Z,10Z,13Z,16Z)/0:0) + Phosphate; catalysed by Phosphatidate phosphatase
5. DG(18:0/22:4(7Z,10Z,13Z,16Z)/0:0) + Docosanoyl-CoA => TG(18:0/22:4(7Z,10Z,13Z,16Z)/22:0) + Coenzyme A; catalysed by Diacylglycerol O-acyltransferase

## Proteins
Glycerol-3-phosphate dehydrogenase [NAD(+)], cytoplasmic (GPD1, Q5EA88)

## Metabolites
Adrenoyl-CoA; Coenzyme A; DG(18:0/22:4(7Z,10Z,13Z,16Z)/0:0); Dihydroxyacetone phosphate; Docosanoyl-CoA; Glycerol 3-phosphate; Hydrogen Ion; LysoPA(18:0/0:0); NAD; NADH; PA(18:0/22:4(7Z,10Z,13Z,16Z)); Phosphate; Stearoyl-CoA; TG(18:0/22:4(7Z,10Z,13Z,16Z)/22:0); Water

## Description
A triglyceride (TG, triacylglycerol, TAG, or triacylglyceride) is an ester derived from glycerol and three fatty acids. Triglycerides are the main constituents of body fat in humans and other animals, as well as vegetable fat. They are also present in the blood to enable the bidirectional transference of adipose fat and blood glucose from the liver, and are a major component of human skin oils. (Wikipedia) De novo biosynthesis of triglycerides is also known as the phosphatidic acid pathway, and it is mainly associated with the liver and adipose tissue. All membrane-localized enzymes are coloured dark green in the image. First, dihydroxyacetone phosphate (or glycerone phosphate) from glycolysis is used by the cytosolic enzyme glycerol-3-phosphate dehydrogenase [NAD(+)] to synthesize sn-glycerol 3-phosphate. Second, the mitochondrial outer membrane enzyme glycerol-3-phosphate acyltransferase esterifies an acyl-group to the sn-1 position of sn-glycerol 3-phosphate to form 1-acyl-sn-glycerol 3-phosphate (lysophosphatidic acid or LPA). The next three steps are localized to the endoplasmic reticulum membrane. The enzyme 1-acyl-sn-glycerol-3-phosphate acyltransferase converts LPA into phosphatidic acid (1,2-diacyl-sn-glycerol 3-phosphate) by esterifying an acyl-group to the sn-2 position of the glycerol backbone. Next, magnesium-dependent phosphatidate phosphatase catalyzes the conversion of phosphatidic acid into diacylglycerol. Last, the enzyme diacylglycerol O-acyltransferase synthesizes triacylglycerol from diacylglycerol and a fatty acyl-CoA.

## References
PMID 16305752, PMID 16276094, PMID 11860120, PMID 19393038, PMID 11827942, PMID 12077321

Pathway: De Novo Triacylglycerol Biosynthesis TG(18:0/22:4(7Z,10Z,13Z,16Z)/22:0) (SMP0152430)